One subsystem of Published model iRC1080, a genome-scale metabolic model of an organism that the file does not name: 8 reactions and 6 genes.
The model file names no subsystems; reactions are grouped by the subsystem or pathway that their identifiers have in BiGG, VMH, KEGG or MetaCyc, so a group may be only a fragment of its pathway.

1. dimethylbenzimidazole-riboflavin conversion
   5,6-Dimethylbenzimidazole + H2O + Ammonium + Nicotinate D-ribonucleotide + 3 O2 <-> 3 Formate + 5 H+ + Phosphate + Riboflavin  (cytosol)

2. GTP 7,8-8,9-dihydrolase (diphosphate-forming)
   GTP + 3 H2O -> 2,5-Diamino-6-hydroxy-4-(5'-phosphoribosylamino)-pyrimidine + Formate + 2 H+ + Diphosphate  (chloroplast)
   Genes: CRv4_Au5.s14.g5468.t1 or CRv4_Au5.s9.g15352.t1

3. 2,5-Diamino-6-hydroxy-4-(5-phosphoribosylamino)-pyrimidine 2-aminohydrolase
   2,5-Diamino-6-hydroxy-4-(5'-phosphoribosylamino)-pyrimidine + H2O -> 5-Amino-6-(5'-phosphoribosylamino)uracil + Ammonium  (chloroplast)
   Genes: CRv4_Au5.s12.g4183.t1

4. 5-amino-6-(5-phosphoribitylamino)uracil:NADP+ 1'-oxidoreductase, EC 1.1.1.193
   5-Amino-6-(5'-phosphoribosylamino)uracil + H+ + Nicotinamide adenine dinucleotide phosphate - reduced -> 5-Amino-6-(5'-phosphoribitylamino)uracil + Nicotinamide adenine dinucleotide phosphate  (chloroplast)
   Genes: CRv4_Au5.s17.g7623.t1

5. 5-Amino-6-(1-D-ribitylamino)uracil synthase, EC 3.1.3.-, 3.1.3.104
   5-Amino-6-(5'-phosphoribitylamino)uracil + H2O -> 4-(1-D-Ribitylamino)-5-aminouracil + Phosphate  (chloroplast)

6. 6,7-Dimethyl-8-(1-D-ribityl)lumazine:6,7-dimethyl-8-(1-D-ribityl) lumazine 2,3-butanediyltransferase, EC 2.5.1.78, 2.5.1.9
   4-(1-D-Ribitylamino)-5-aminouracil + 3,4-dihydroxy-2-butanone 4-phosphate -> 6,7-Dimethyl-8-(1-D-ribityl)lumazine + 2 H2O + H+ + Phosphate  (chloroplast)
   Genes: CRv4_Au5.s2.g8580.t1

7. riboflavin synthase, EC 2.5.1.9
   2 6,7-Dimethyl-8-(1-D-ribityl)lumazine + H+ -> 4-(1-D-Ribitylamino)-5-aminouracil + Riboflavin  (chloroplast)
   Genes: CRv4_Au5.s6.g13328.t1

8. D-ribulose 5-phosphate formate-lyase
   alpha-D-Ribose 5-phosphate -> 3,4-dihydroxy-2-butanone 4-phosphate + Formate + H+  (chloroplast)
   Genes: CRv4_Au5.s14.g5468.t1

Subsystem: Riboflavin metabolism